Cardiolipin Biosynthesis CL(18:2(9Z,11Z)/18:2(9Z,12Z)/16:1(9Z)/18:2(9Z,11Z)) (SMP0294147, PW299774)

Organism: Mus musculus
Category: Metabolite Pathway / Metabolic
Propagated by homology from SMP0216563

Summary
Cardiolipin (CL) is an important component of the inner mitochondrial membrane where it constitutes about 20% of the total lipid composition. It is essential for the optimal function of numerous enzymes that are involved in mitochondrial energy metabolism (Wikipedia). Cardiolipin biosynthesis occurs mainly in the mitochondria, but there also exists an alternative synthesis route for CDP-diacylglycerol that takes place in the endoplasmic reticulum. This second route may supplement this pathway. All membrane-localized enzymes are coloured dark green in the image. First, dihydroxyacetone phosphate (or glycerone phosphate) from glycolysis is used by the cytosolic enzyme glycerol-3-phosphate dehydrogenase [NAD(+)] to synthesize sn-glycerol 3-phosphate. Second, the mitochondrial outer membrane enzyme glycerol-3-phosphate acyltransferase esterifies an acyl-group to the sn-1 position of sn-glycerol 3-phosphate to form 1-acyl-sn-glycerol 3-phosphate (lysophosphatidic acid or LPA). Third, the enzyme 1-acyl-sn-glycerol-3-phosphate acyltransferase converts LPA into phosphatidic acid (PA or 1,2-diacyl-sn-glycerol 3-phosphate) by esterifying an acyl-group to the sn-2 position of the glycerol backbone. PA is then transferred to the inner mitochondrial membrane to continue cardiolipin synthesis. Fourth, magnesium-dependent phosphatidate cytidylyltransferase catalyzes the conversion of PA into CDP-diacylglycerol. Fifth, CDP-diacylglycerol--glycerol-3-phosphate 3-phosphatidyltransferase synthesizes phosphatidylglycerophosphate (PGP). Sixth, phosphatidylglycerophosphatase and protein-tyrosine phosphatase dephosphorylates PGP to form phosphatidylglycerol (PG). Last, cardiolipin synthase catalyzes the synthesis of cardiolipin by transferring a phosphatidyl group from a second CDP-diacylglycerol to PG. It requires a divalent metal cation cofactor.

References
PMID 3027100, PMID 3755721, PMID 3015943, PMID 1721057, PMID 16682971, PMID 16141072